# Two-component system - Helicobacter pylori B8
KEGG pathway hpl02020
Organism: Helicobacter pylori B8 (Prokaryotes > Bacteria > Campylobacterota > Helicobacter)
The steps and any description are KEGG's general ones. This genome's genes are matched to them by orthology.
Class: Environmental Information Processing > Signal transduction

[Interactions and regulation (reference wiring, genes placed by orthology)]
Acetoacetate is linked to atoS (relation type not given).
The complex of cheA + tlpB/tlpA/mcp + cheW activates cheY and cheV3/cheV5/cheV7 by phosphorylation.

[Genes]
htrA (HPB8_1134): serine protease Do [K04771; EC 3.4.21.107]
cusA (HPB8_150): copper efflux system membrane protein CusA [K07787]
flaA (HPB8_800): flagellin A [K02406]
fliC (HPB8_1450): flagellin [K02406]
fliA (HPB8_1150): RNA polymerase sigma factor for flagellar operon FliA [K02405]
motA (HPB8_1023): chemotaxis protein MotA [K02556]
dnaA (HPB8_1): chromosomal replication initiator protein DnaA [K02313]
csrA (HPB8_94): carbon storage regulator [K03563]
glnA (HPB8_728): Glutamine synthetase [K01915; EC 6.3.1.2]
atoS (HPB8_1319): two-component system, NtrC family, sensor histidine kinase AtoS [K07710; EC 2.7.13.3]
atoE (HPB8_893): MFS transporter, ATOE family, short-chain fatty acids transporter [K02106]
atoB (HPB8_890): acetyl-CoA C-acetyltransferase [K00626; EC 2.3.1.9]
rpoN (HPB8_920): RNA polymerase sigma-54 factor [K03092]
hydC (HPB8_833): Ni/Fe-hydrogenase 1 B-type cytochrome subunit [K03620]
tlpB (HPB8_1462): methyl-accepting chemotaxis protein (TlpB) [K03406]
tlpA (HPB8_1467): methyl-accepting chemotaxis protein [K03406]
mcp (HPB8_1483): methyl-accepting chemotaxis protein [K03406]
cheW (HPB8_441): purine-binding chemotaxis protein CheW [K03408]
cheA (HPB8_442): two-component system, chemotaxis family, sensor kinase CheA [K03407; EC 2.7.13.3]
cheY (HPB8_1186): two-component system, chemotaxis family, response regulator CheY [K03413]
cheV3 (HPB8_444): chemotaxis protein [K03415]
cheV5 (HPB8_814): two-component system, chemotaxis family, response regulator CheV [K03415]
cheV7 (HPB8_1606): two-component system, chemotaxis family, response regulator CheV [K03415]
petA (HPB8_1668): ubiquinol-cytochrome c reductase iron-sulfur subunit [K00411; EC 7.1.1.8]
petB (HPB8_1667): ubiquinol-cytochrome c reductase cytochrome b subunit [K00412]
petC (HPB8_1666): ubiquinol-cytochrome c reductase cytochrome c1 subunit [K00413]
cytc553 (HPB8_258): cytochrome c553 [K08738]
ccoN (HPB8_1421): cb-type cytochrome c oxidase subunit I [K00404; EC 7.1.1.9]
ccoO (HPB8_1420): cb-type cytochrome c oxidase subunit II [K00405]
ccoQ (HPB8_1419): cb-type cytochrome c oxidase subunit IV [K00407]
ccoP (HPB8_1418): cb-type cytochrome c oxidase subunit III [K00406]
